Glycine, serine and threonine metabolism - Bacillus cereus FT9
KEGG pathway bcef00260
Organism: Bacillus cereus FT9 (Prokaryotes > Bacteria > Bacilli > Bacillus)
Genes are placed on KEGG's reference pathway by orthology. The organism may not use every step.
Class: Metabolism > Amino acid metabolism

[Threonine biosynthesis, aspartate => homoserine => threonine (module M00018, complete in this genome)]
(1) L-Aspartate => 4-Phospho-L-aspartate. ATP + L-Aspartate <=> ADP + 4-Phospho-L-aspartate (R00480, EC 2.7.2.4). Catalysed by aspartate kinase: BcrFT9_01484, BcrFT9_02925.
(2) 4-Phospho-L-aspartate => L-Aspartate 4-semialdehyde. L-Aspartate 4-semialdehyde + Orthophosphate + NADP+ <=> 4-Phospho-L-aspartate + NADPH + H+ (R02291, EC 1.2.1.11). Catalysed by aspartate-semialdehyde dehydrogenase: BcrFT9_01934.
(3) L-Aspartate 4-semialdehyde <=> L-Homoserine. L-Homoserine + NAD+ <=> L-Aspartate 4-semialdehyde + NADH + H+ (R01773, EC 1.1.1.3). Catalysed by homoserine dehydrogenase: BcrFT9_02055, BcrFT9_01611, BcrFT9_04337. Alternatively: L-Homoserine + NADP+ <=> L-Aspartate 4-semialdehyde + NADPH + H+ (R01775, EC 1.1.1.3). Catalysed by homoserine dehydrogenase: BcrFT9_02055, BcrFT9_01611, BcrFT9_04337.
(4) L-Homoserine => O-Phospho-L-homoserine. ATP + L-Homoserine <=> ADP + O-Phospho-L-homoserine (R01771, EC 2.7.1.39). Catalysed by homoserine kinase: BcrFT9_01613.
(5) O-Phospho-L-homoserine => L-Threonine. O-Phospho-L-homoserine + H2O <=> L-Threonine + Orthophosphate (R01466, EC 4.2.3.1). Catalysed by threonine synthase: BcrFT9_01612.

[Glycine cleavage system (module M00621, partly present)]
(1) Glycine + Lipoylprotein <=> [Protein]-S8-aminomethyldihydrolipoyllysine + CO2 (R03425, EC 1.4.4.2). Catalysed by glycine cleavage system P protein (glycine dehydrogenase) subunit 2: BcrFT9_03320.
(2) [Protein]-S8-aminomethyldihydrolipoyllysine + Tetrahydrofolate <=> Dihydrolipoylprotein + 5,10-Methylenetetrahydrofolate + Ammonia (R04125, EC 2.1.2.10). Catalysed by glycine cleavage system T protein (aminomethyltransferase): BcrFT9_03321.
(3) Dihydrolipoylprotein => Lipoylprotein. Dihydrolipoylprotein + NAD+ <=> Lipoylprotein + NADH + H+ (R03815, EC 1.8.1.4). Catalysed by dihydrolipoyl dehydrogenase: BcrFT9_02182, BcrFT9_03083, BcrFT9_03263.
(4) From the substrate of step 2: Glycine + Tetrahydrofolate => Ammonia + 5,10-Methylenetetrahydrofolate. Glycine + Tetrahydrofolate + NAD+ <=> 5,10-Methylenetetrahydrofolate + Ammonia + CO2 + NADH + H+ (R01221, EC 1.4.1.27). Catalysed by glycine cleavage system P protein (glycine dehydrogenase) subunit 2: BcrFT9_03320; dihydrolipoyl dehydrogenase: BcrFT9_02182, BcrFT9_03083, BcrFT9_03263; glycine cleavage system T protein (aminomethyltransferase): BcrFT9_03321; glycine cleavage system H protein: BcrFT9_03986.

[Further reactions]
L-Serine => Pyruvate. L-Serine <=> Pyruvate + Ammonia (R00220, EC 4.3.1.17, 4.3.1.19). Catalysed by L-serine dehydratase: BcrFT9_03242; threonine dehydratase: BcrFT9_01525, BcrFT9_01959.
3-Phosphonooxypyruvate <=> O-Phospho-L-serine. O-Phospho-L-serine + 2-Oxoglutarate <=> 3-Phosphonooxypyruvate + L-Glutamate (R04173, EC 2.6.1.52). Catalysed by phosphoserine aminotransferase: BcrFT9_02525.
L-Cystathionine <=> L-Cysteine. L-Cystathionine + H2O <=> L-Cysteine + Ammonia + 2-Oxobutanoate (R01001, EC 4.4.1.1). Catalysed by cystathionine gamma-lyase / homocysteine desulfhydrase: BcrFT9_03441.
Glycine <=> L-2-Amino-3-oxobutanoic acid. Acetyl-CoA + Glycine <=> CoA + L-2-Amino-3-oxobutanoic acid (R00371, EC 2.3.1.29). Catalysed by glycine C-acetyltransferase: BcrFT9_00581.
L-Threonine => 2-Oxobutanoate. L-Threonine <=> 2-Oxobutanoate + Ammonia (R00996, EC 4.3.1.19). Catalysed by threonine dehydratase: BcrFT9_01525, BcrFT9_01959.
L-Serine <=> D-Serine (R00589, EC 5.1.1.10). Catalysed by amino-acid racemase: BcrFT9_01770.
D-Serine <=> Pyruvate. D-Serine <=> Pyruvate + Ammonia (R00221, EC 4.3.1.18). Catalysed by D-serine dehydratase: BcrFT9_01462.
L-Serine => Phosphatidylserine. CDP-diacylglycerol + L-Serine <=> CMP + Phosphatidylserine (R01800, EC 2.7.8.8). Catalysed by CDP-diacylglycerol---serine O-phosphatidyltransferase: BcrFT9_01200.
L-Serine => L-Tryptophan. L-Serine + Indoleglycerol phosphate <=> L-Tryptophan + D-Glyceraldehyde 3-phosphate + H2O (R02722, EC 4.2.1.20). Catalysed by tryptophan synthase alpha chain: BcrFT9_01061; tryptophan synthase beta chain: BcrFT9_01060.
D-Glycerate => 2-Phospho-D-glycerate. D-Glycerate + ATP <=> 2-Phospho-D-glycerate + ADP (R08572, EC 2.7.1.165). Catalysed by glycerate 2-kinase: BcrFT9_00167.
2-Phospho-D-glycerate <=> 3-Phospho-D-glycerate (R01518, EC 5.4.2.11, 5.4.2.12). Catalysed by 2,3-bisphosphoglycerate-dependent phosphoglycerate mutase: BcrFT9_01692, BcrFT9_01434, BcrFT9_03964, BcrFT9_02873; 2,3-bisphosphoglycerate-independent phosphoglycerate mutase: BcrFT9_04112.

[Modules complete in this genome]
Threonine biosynthesis, aspartate => homoserine => threonine (M00018)
